Aminobenzoate degradation - Aeromonas hydrophila J-1
KEGG pathway ahj00627
Organism: Aeromonas hydrophila J-1 (Prokaryotes > Bacteria > other Gammaproteobacteria > Aeromonas)
Derived from the reference map by orthology, which does not show that the pathway is active here.
Class: Metabolism > Xenobiotics biodegradation and metabolism

Reactions
* Benzoyl phosphate => Benzoate. Benzoyl phosphate + H2O <=> Benzoate + Orthophosphate (R01421, EC 3.6.1.7). Catalysed by acylphosphatase: V469_11280.
* Phenol => 4-Hydroxybenzoate. 4-Hydroxybenzoate <=> Phenol + CO2 (R01238, EC 4.1.1.61). Catalysed by flavin prenyltransferase: V469_03750.
* Benzamide => Benzoate. Benzamide + H2O <=> Benzoate + Ammonia (R05590, EC 3.5.1.4). Catalysed by amidase: V469_19380.
